Pyruvate Metabolism in an organism or community that the file does not name
Subsystem of iJL208 with inactive CHTNDAe (jclachance/iJL208), a genome-scale metabolic model of an organism or community that the file does not name. It holds 3 reactions and 3 genes.

reaction | equation | compartment | EC | gene rule | PMID
ACKr: acetate kinase | Acetate + ATP ⇌ Acetyl phosphate + ADP | cytosol | 2.7.2.1, 2.7.2.15 | ackA [Mfl044] | -
PTAr: phosphotransacetylase | Acetyl-CoA + Phosphate ⇌ Acetyl phosphate + CoA | cytosol | 2.3.1.8 | Mfl043 | -
LDH_L: L-lactate dehydrogenase | L-Lactate + NAD+ ⇌ H+ + NADH + Pyruvate | cytosol | 1.1.1.27 | ldh [Mfl596] | -